Reactions with no subsystem in Anaeromyxobacter dehalogenans (strain 2CP-1 / ATCC BAA-258) (part 4 of 5)
Subsystem of Path2Models BMID000000140385, a genome-scale metabolic model of Anaeromyxobacter dehalogenans (strain 2CP-1 / ATCC BAA-258). It holds 713 reactions and 609 genes.

429. MNXR24116_i
   H(+) + S-adenosyl-L-homocysteine + a [protein]-N5-methyl-L-glutamine <-> S-adenosyl-L-methionine + a [protein]-L-glutamine  (intracellular)
   Genes: MetaCyc_GH35_397_MONOMER

430. MNXR710_i, EC 2.1.1.163
   H(+) + S-adenosyl-L-homocysteine + menaquinol-8 <-> S-adenosyl-L-methionine + 2-demethylmenaquinol-8  (intracellular)
   Genes: MetaCyc_GH35_405_MONOMER

431. MNXR64061_i, EC 6.4.1.3
   H(+) + 2-carboxyl-cerotoyl-CoA <-> hexacosanoyl-CoA + CO(2)  (intracellular)
   Genes: MetaCyc_GH35_273_MONOMER or MetaCyc_GH35_493_MONOMER or MetaCyc_GH35_2323_MONOMER

432. MNXR61879_i, EC 2.3.1.109
   H(+) + CoA + N(2)-(3-carboxylatopropionyl)-L-arginine(1-) <-> L-argininium(1+) + succinyl-CoA  (intracellular)
   Genes: MetaCyc_GH35_201_MONOMER

433. MNXR62033_i, EC 5.4.99.2
   (R)-methylmalonyl-CoA <-> succinyl-CoA  (intracellular)
   Genes: MetaCyc_GH35_283_MONOMER or MetaCyc_GH35_2117_MONOMER

434. MNXR63343_i, EC 2.3.1.109
   H(+) + N(2)-succinyl-L-ornithinate(1-) + CoA <-> L-ornithinium(1+) + succinyl-CoA  (intracellular)
   Genes: MetaCyc_GH35_201_MONOMER

435. MNXR64188_i, EC 6.2.1.4
   H(+) + CoA + succinate(2-) + GTP <-> GDP(2-) + phosphate + succinyl-CoA  (intracellular)
   Genes: MetaCyc_GH35_2343_MONOMER

436. MNXR64187_i, EC 6.2.1.5
   ADP + phosphate + succinyl-CoA <-> CoA + succinate(2-) + ATP  (intracellular)
   Genes: MetaCyc_GH35_2343_MONOMER or MetaCyc_GH35_2344_MONOMER

437. MNXR63213_i, EC 2.3.1.174
   CoA + 3-oxoadipyl-CoA(5-) <-> acetyl-CoA(4-) + succinyl-CoA  (intracellular)
   Genes: MetaCyc_GH35_391_MONOMER

438. MNXR63113_i, EC 2.3.1.16
   CoA + 3-oxodecanoyl-CoA <-> acetyl-CoA(4-) + octanoyl-CoA(4-)  (intracellular)

439. MNXR20687_i
   acetoacetate + L-3-aminobutanoyl-CoA(3-) <-> acetyl-CoA(4-) + (5S)-5-amino-3-oxohexanoic acid zwitterion  (intracellular)
   Genes: MetaCyc_GH35_2498_MONOMER

440. MNXR2041_i, EC 6.2.1.2, 6.2.1.3
   diphosphate(3-) + AMP + octanoyl-CoA(4-) <-> CoA + ATP + octanoate  (intracellular)

441. MNXR61585_i, EC 2.4.1.57
   H(+) + 1-phosphatidyl-myo-inositol 2-mannose + GDP(2-) <-> a 1-phosphatidyl-1D-myo-inositol + GDP-alpha-D-mannose  (intracellular)
   Genes: MetaCyc_GH35_4356_MONOMER

442. Itaconate:CoA ligase (GDP-forming), EC 6.2.1.4
   H(+) + CoA + itaconate(2-) + GTP <-> itaconyl-CoA(5-) + GDP(2-) + phosphate  (intracellular)
   Genes: MetaCyc_GH35_2343_MONOMER

443. MNXR63988_i, EC 1.17.4.-
   H2O + dGDP + an oxidized NrdH glutaredoxin-like protein <-> GDP(2-) + a reduced NrdH glutaredoxin-like protein  (intracellular)

444. MNXR63987_i, EC 1.17.4.-
   H2O + dADP + an oxidized NrdH glutaredoxin-like protein <-> ADP + a reduced NrdH glutaredoxin-like protein  (intracellular)

445. MNXR62119_i, EC 1.17.4.-
   CDP + an oxidized NrdH glutaredoxin-like protein <-> H2O + dCDP + a reduced NrdH glutaredoxin-like protein  (intracellular)

446. MNXR63986_i, EC 1.17.4.-
   UDP + a reduced NrdH glutaredoxin-like protein <-> H2O + dUDP + an oxidized NrdH glutaredoxin-like protein  (intracellular)

447. MNXR55552_i, EC 2.7.6.5
   H(+) + guanosine 3',5'-bis(diphosphate) + AMP <-> ATP + GDP(2-)  (intracellular)
   Genes: MetaCyc_GH35_1416_MONOMER

448. MNXR23209_i, EC 1.10.3.1
   2 H2O + 2 3-(2-propenoic acid)-o-benzoquinone <-> dioxygen + 2 cis-caffeate  (intracellular)
   Genes: MetaCyc_GH35_1932_MONOMER

449. MNXR37809_i, EC 1.13.11.11, 1.13.11.52
   2 H(+) + dioxygen + L-tryptophan zwitterion <-> N-formylkynurenine  (intracellular)
   Genes: MetaCyc_GH35_3397_MONOMER

450. MNXR37029_i, EC 3.5.1.9
   H2O + N-formylkynurenine <-> 3 H(+) + L-kynurenine zwitterion + formate  (intracellular)
   Genes: MetaCyc_GH35_2229_MONOMER

451. glycinamide ribonucleotide transformylase, EC 2.1.2.-
   H(+) + N(2)-formyl-N(1)-(5-phospho-D-ribosyl)glycinamide(2-) + ADP + phosphate <-> ATP + formate + N(1)-(5-phospho-D-ribosyl)glycinamide(1-)  (intracellular)
   Genes: MetaCyc_GH35_2734_MONOMER

452. MNXR63351_i
   2 H(+) + H2O + dioxygen + 4-Imidazolone-5-propanoate <-> NH4(+) + formate + 4-oxoglutaramate  (intracellular)

453. MNXR22864_i
   H2O + formyl-isoglutamine <-> formate + L-isoglutamine  (intracellular)

454. Formyl-L-methionyl peptide amidohydrolase, EC 3.5.1.88
   H2O + formyl-L-methionyl peptide <-> H(+) + formate + methionyl peptide  (intracellular)
   Genes: MetaCyc_GH35_767_MONOMER

455. D-alanine:oxygen oxidoreductase (deaminating), EC 1.4.3.19, 1.4.3.3
   NH4(+) + hydrogen peroxide + pyruvate <-> D-alanine zwitterion + H2O + dioxygen  (intracellular)
   Genes: MetaCyc_GH35_159_MONOMER

456. MNXR19851_i, EC 3.4.16.4
   D-alanine zwitterion + a N-acetylglucosamine--N-acetylmuramyl-(tetrapeptide) pyrophosphoryl-undecaprenol <-> a lipid II + H2O  (intracellular)
   Genes: MetaCyc_GH35_4004_MONOMER

457. MNXR21182_i
   4 H2O + 2 a peptidoglycan dimer (mycobacteria) <-> H(+) + a peptidoglycan with D,D cross-links (mycobacteria) + 4 D-alanine zwitterion + ω, mono-trans,octa-cis-decaprenyl diphosphate  (intracellular)
   Genes: MetaCyc_GH35_76_MONOMER

458. MNXR21372_i, EC 2.4.1.-
   H(+) + ω, mono-trans,octa-cis-decaprenyl diphosphate + a peptidoglycan dimer (mycobacteria) <-> 2 N-acetylglucosamine--N-acetylmuramyl-(pentapeptide) pyrophosphoryl-decaprenol  (intracellular)
   Genes: MetaCyc_GH35_76_MONOMER

459. MNXR21181_i
   4 H2O + 2 a peptidoglycan dimer (mycobacteria) <-> H(+) + a peptidoglycan with L,D cross-links (mycobacteria) + 4 D-alanine zwitterion + ω, mono-trans,octa-cis-decaprenyl diphosphate  (intracellular)

460. MNXR62358_i, EC 3.4.16.4
   H(+) + a peptidoglycan with D,D cross-link (E. faecium) + 4 D-alanine zwitterion + Undecaprenyl diphosphate <-> 2 a peptidoglycan dimer (E. faeciums) + 3 H2O  (intracellular)
   Genes: MetaCyc_GH35_4004_MONOMER

461. MNXR62357_i, EC 2.4.1.129
   H(+) + a peptidoglycan dimer (E. faeciums) + Undecaprenyl diphosphate <-> 2 N-acetylmuramoyl-L-alanyl-D-isoglutaminyl-N-(β-D-asparaginyl)-L-lysyl-D-alanyl-D-alanine-diphosphoundecaprenyl-N-acetylglucosamine  (intracellular)
   Genes: MetaCyc_GH35_76_MONOMER or MetaCyc_GH35_1470_MONOMER or MetaCyc_GH35_3959_MONOMER

462. MNXR62348_i, EC 3.4.16.4
   a peptidoglycan dimer (meso-diaminopimelate containing) + 2 H2O <-> a peptidoglycan with D,D cross-links (meso-diaminopimelate containing) + 2 D-alanine zwitterion + Undecaprenyl diphosphate  (intracellular)
   Genes: MetaCyc_GH35_4004_MONOMER

463. MNXR62278_i, EC 3.4.16.4
   H(+) + a peptidoglycan with D,D cross-link (S. aureus) + 4 D-alanine zwitterion + Undecaprenyl diphosphate <-> 2 a peptidoglycan dimer (S. aureus) + 3 H2O  (intracellular)
   Genes: MetaCyc_GH35_4004_MONOMER

464. MNXR62347_i, EC 2.4.1.129
   H(+) + a peptidoglycan dimer (S. aureus) + Undecaprenyl diphosphate <-> 2 undecaprenyldiphospho-N-acetyl-(N-acetylglucosaminyl)muramoyl-L-alanyl-D-isoglutaminyl-(glycyl)5-L-lysyl-D-alanyl-D-alanine  (intracellular)
   Genes: MetaCyc_GH35_76_MONOMER or MetaCyc_GH35_1470_MONOMER or MetaCyc_GH35_3959_MONOMER

465. MNXR61525_i, EC 2.4.1.129
   undecaprenyldiphosphonato-N-acetyl-(N-acetylglucosaminyl)muramoyl-L-alanyl-gamma-D-glutamyl-L-lysyl-D-alanyl-D-alanine + peptidoglycan <-> peptidoglycan + Undecaprenyl diphosphate  (intracellular)
   Genes: MetaCyc_GH35_76_MONOMER or MetaCyc_GH35_1470_MONOMER or MetaCyc_GH35_3959_MONOMER

466. MNXR61806_i, EC 3.4.24.32, 3.5.1.28
   H2O + peptidoglycan <-> N-acetylmuramate + a peptide  (intracellular)
   Genes: MetaCyc_GH35_2274_MONOMER or MetaCyc_GH35_3557_MONOMER

467. MNXR61744_i, EC 3.4.11.18
   H2O + a protein with N-terminal methionine <-> L-methionine zwitterion + a peptide  (intracellular)
   Genes: MetaCyc_GH35_2059_MONOMER or MetaCyc_GH35_2210_MONOMER or MetaCyc_GH35_2515_MONOMER or MetaCyc_GH35_2579_MONOMER

468. MNXR2930_i, EC 2.1.1.10
   H(+) + 2 L-methionine zwitterion <-> S-methyl-L-methionine zwitterion + homocysteine zwitterion  (intracellular)
   Genes: MetaCyc_GH35_2176_MONOMER

469. O-acetyl-L-homoserine:methanethiol 3-amino-3-carboxypropyltransferase, EC 2.5.1.49, 4.2.99.10
   H(+) + acetate + L-methionine zwitterion <-> methanethiol + O-acetyl-L-homoserine zwitterion  (intracellular)
   Genes: MetaCyc_GH35_104_MONOMER or MetaCyc_GH35_986_MONOMER

470. RXN-14007
   1-methylthio-xylulose 5-phosphate: C6H11O7PS + 2 H(+) <-> 1-deoxy-D-xylulose 5-phosphate(2-) + methanethiol  (intracellular)

471. R07464
   4-methyl-5-(2-phosphonatooxyethyl)thiazole(2-) <-> C15815 + 1-deoxy-D-xylulose 5-phosphate(2-) + L-tyrosine zwitterion  (intracellular)
   Genes: A2cp1_1433

472. R07465
   2-iminoacetate + C15815 + L-tyrosine zwitterion <-> 4-methyl-5-(2-phosphonatooxyethyl)thiazole(2-)  (intracellular)
   Genes: A2cp1_1433

473. MNXR24802_i, EC 2.8.1.10
   2-iminoacetate + 1-deoxy-D-xylulose 5-phosphate(2-) + a thiocarboxy-adenylated-[ThiS-Protein] <-> a ThiS sulfur-carrier protein + 2 H2O + (R,Z)- 2-(2-carboxy-4-methylthiazol-5(2H)-ylidene)ethyl phosphate  (intracellular)
   Genes: MetaCyc_GH35_1449_MONOMER

474. MNXR24017_i, EC 2.7.7.73
   diphosphate(3-) + a carboxy-adenylated-[ThiS sulfur-carrier protein] <-> a ThiS sulfur-carrier protein + ATP  (intracellular)

475. MNXR26404_i, EC 1.14.18.1
   dioxygen + L-tyrosine zwitterion <-> L-dopaquinone zwitterion + H2O  (intracellular)
   Genes: MetaCyc_GH35_1932_MONOMER

476. RXN-13907
   L-phenylalanine + 10-formyltetrahydrofolate(2-) + dioxygen <-> L-tyrosine zwitterion + 10-formyltetrahydrofolate-4a-carbinolamine: C20H21N7O8  (intracellular)
   Genes: MetaCyc_GH35_3026_MONOMER

477. L-phenylalanine,tetrahydrobiopterin:oxygen oxidoreductase(4-hydroxylating), EC 1.14.16.1
   5,6,7,8-tetrahydrobiopterin + dioxygen + L-phenylalanine <-> 4a-hydroxytetrahydrobiopterin + L-tyrosine zwitterion  (intracellular)
   Genes: MetaCyc_GH35_3026_MONOMER

478. MNXR63596_i, EC 1.8.4.11
   thioredoxin + a protein-L-methionine-(S)-S-oxide <-> thioredoxin disulfide + H2O + L-methionine zwitterion  (intracellular)
   Genes: MetaCyc_GH35_350_MONOMER or MetaCyc_GH35_2091_MONOMER

479. MNXR64198_i
   thioredoxin <-> thioredoxin disulfide + 2 e(-)  (intracellular)

480. Reduced ferredoxin:dinitrogen oxidoreductase (ATP-hydrolysing), EC 1.18.6.1
   H2 <-> 2 H(+) + 2 e(-)  (intracellular)
   Genes: MetaCyc_GH35_4371_MONOMER

481. 2'-Deoxyribonucleoside diphosphate:oxidized-thioredoxin 2'-oxidoreductase, EC 1.17.4.1
   thioredoxin + ribonucleoside diphosphate <-> thioredoxin disulfide + H2O + 2'-deoxyribonucleoside diphosphate  (intracellular)
   Genes: MetaCyc_GH35_1487_MONOMER or MetaCyc_GH35_2358_MONOMER

482. MNXR61756_i, EC 3.4.14.2, 3.4.14.4, 3.4.15.1, 3.4.15.4, 3.4.15.5
   H2O + oligopeptide <-> a peptide + dipeptide  (intracellular)
   Genes: MetaCyc_GH35_1957_MONOMER or MetaCyc_GH35_3343_MONOMER

483. MNXR61750_i, EC 3.4.13.19
   dipeptide <-> 2 an L-amino acid  (intracellular)
   Genes: MetaCyc_GH35_4013_MONOMER

484. MNXR61739_i, EC 3.4.11.1, 3.4.11.14, 3.4.11.16, 3.4.11.9, 3.4.16.5, 3.4.17.1, 3.4.17.18, 3.4.17.19
   H2O + a peptide <-> an L-amino acid + a peptide  (intracellular)
   Genes: MetaCyc_GH35_4303_MONOMER

485. MNXR61958_i, EC 2.3.2.2
   5-L-glutamyl amino acid + a peptide <-> a (5-L-glutamyl)-L-peptide + an L-amino acid  (intracellular)
   Genes: MetaCyc_GH35_4156_MONOMER

486. MNXR61742_i, EC 3.4.11.15, 3.4.11.20, 3.4.11.21, 3.4.11.3, 3.4.11.6, 3.4.18.1, 3.4.21.-, 3.4.21.1, 3.4.21.10, 3.4.21.100, 3.4.21.102, 3.4.21.103, 3.4.21.106, 3.4.21.107, 3.4.21.108, 3.4.21.109, 3.4.21.112, 3.4.21.117, 3.4.21.118, 3.4.21.12, 3.4.21.19, 3.4.21.2, 3.4.21.20, 3.4.21.25, 3.4.21.26, 3.4.21.3, 3.4.21.34, 3.4.21.35, 3.4.21.36, 3.4.21.37, 3.4.21.39, 3.4.21.4, 3.4.21.48, 3.4.21.49, 3.4.21.50, 3.4.21.53, 3.4.21.57, 3.4.21.59, 3.4.21.61, 3.4.21.62, 3.4.21.63, 3.4.21.64, 3.4.21.65, 3.4.21.66, 3.4.21.67, 3.4.21.70, 3.4.21.71, 3.4.21.76, 3.4.21.78, 3.4.21.79, 3.4.21.80, 3.4.21.81, 3.4.21.82, 3.4.21.90, 3.4.21.91, 3.4.21.92, 3.4.21.93, 3.4.21.94, 3.4.21.96, 3.4.21.97, 3.4.21.99, 3.4.22.1, 3.4.22.10, 3.4.22.15, 3.4.22.16, 3.4.22.2, 3.4.22.25, 3.4.22.27, 3.4.22.3, 3.4.22.30, 3.4.22.31, 3.4.22.32, 3.4.22.33, 3.4.22.34, 3.4.22.35, 3.4.22.37, 3.4.22.38, 3.4.22.39, 3.4.22.41, 3.4.22.42, 3.4.22.43, 3.4.22.44, 3.4.22.46, 3.4.22.47, 3.4.22.48, 3.4.22.50, 3.4.22.51, 3.4.22.52, 3.4.22.6, 3.4.22.67, 3.4.22.7, 3.4.22.8, 3.4.23.1, 3.4.23.12, 3.4.23.16, 3.4.23.18, 3.4.23.19, 3.4.23.2, 3.4.23.20, 3.4.23.21, 3.4.23.22, 3.4.23.23, 3.4.23.24, 3.4.23.25, 3.4.23.26, 3.4.23.28, 3.4.23.29, 3.4.23.3, 3.4.23.30, 3.4.23.31, 3.4.23.32, 3.4.23.34, 3.4.23.40, 3.4.23.41, 3.4.23.42, 3.4.23.44, 3.4.23.47, 3.4.23.49, 3.4.23.5, 3.4.24.1, 3.4.24.11, 3.4.24.12, 3.4.24.15, 3.4.24.17, 3.4.24.18, 3.4.24.20, 3.4.24.21, 3.4.24.22, 3.4.24.23, 3.4.24.24, 3.4.24.25, 3.4.24.26, 3.4.24.27, 3.4.24.28, 3.4.24.29, 3.4.24.30, 3.4.24.31, 3.4.24.33, 3.4.24.34, 3.4.24.35, 3.4.24.36, 3.4.24.37, 3.4.24.38, 3.4.24.39, 3.4.24.40, 3.4.24.41, 3.4.24.42, 3.4.24.43, 3.4.24.44, 3.4.24.45, 3.4.24.46, 3.4.24.47, 3.4.24.48, 3.4.24.49, 3.4.24.50, 3.4.24.51, 3.4.24.52, 3.4.24.53, 3.4.24.54, 3.4.24.6, 3.4.24.60, 3.4.24.61, 3.4.24.62, 3.4.24.63, 3.4.24.65, 3.4.24.66, 3.4.24.67, 3.4.24.69, 3.4.24.72, 3.4.24.73, 3.4.24.74, 3.4.24.78, 3.4.24.81, 3.4.24.83, 3.4.24.85, 3.4.25.1, 5.3.4.1
   protein polypeptide chain <-> a peptide  (intracellular)
   Genes: MetaCyc_GH35_708_MONOMER or MetaCyc_GH35_3993_MONOMER or MetaCyc_GH35_3542_MONOMER or MetaCyc_GH35_2254_MONOMER or MetaCyc_GH35_3539_MONOMER or MetaCyc_GH35_428_MONOMER or MetaCyc_GH35_2183_MONOMER

487. MNXR61813_i, EC 3.4.24.71
   big endothelin <-> endothelin 1 + a peptide  (intracellular)
   Genes: MetaCyc_GH35_1278_MONOMER

488. MNXR61786_i, EC 3.4.21.89
   H2O + a peptide with a leader sequence <-> a leader sequence + a peptide  (intracellular)
   Genes: MetaCyc_GH35_2356_MONOMER or MetaCyc_GH35_4367_MONOMER

489. MNXR61809_i, EC 3.4.24.57
   H2O + a O-sialoglycoprotein <-> a peptide  (intracellular)
   Genes: MetaCyc_GH35_3882_MONOMER

490. MNXR61699_i, EC 3.2.1.17
   H2O + peptidoglycan <-> N-acetyl-D-glucosamine + a peptidoglycan with cleaved N-acetyl-glucosamine  (intracellular)
   Genes: MetaCyc_GH35_75_MONOMER or MetaCyc_GH35_2082_MONOMER or MetaCyc_GH35_3575_MONOMER

491. MNXR63920_i, EC 2.4.1.129
   H(+) + a peptidoglycan dimer (meso-diaminopimelate containing) + Undecaprenyl diphosphate <-> 2 N-acetylmuramoyl-L-alanyl-D-glutamyl-meso-2,6-diaminopimelyl-D-alanyl-D-alanine-diphosphoundecaprenyl-N-acetylglucosamine  (intracellular)
   Genes: MetaCyc_GH35_2030_MONOMER or MetaCyc_GH35_76_MONOMER or MetaCyc_GH35_1470_MONOMER or MetaCyc_GH35_3959_MONOMER

492. MNXR62355_i, EC 2.4.1.129
   H(+) + a peptidoglycan dimer (tetrapeptide) + Undecaprenyl diphosphate <-> 2 N-acetylmuramoyl-L-alanyl-D-isoglutaminyl-N-(β-D-asparaginyl)-L-lysyl-D-alanine-diphosphoundecaprenyl-N-acetylglucosamine  (intracellular)
   Genes: MetaCyc_GH35_76_MONOMER or MetaCyc_GH35_1470_MONOMER or MetaCyc_GH35_3959_MONOMER

493. catechol:oxygen oxidoreductase, EC 1.10.3.1, 1.14.18.1
   2 H2O + 2 1,2-benzoquinone <-> 2 catechol + dioxygen  (intracellular)
   Genes: MetaCyc_GH35_1932_MONOMER

494. MNXR22215_i
   2 Fe(2+) + 2 dioxygen <-> 2 Fe(3+) + 2 superoxide  (intracellular)

495. MNXR62621_i
   H(+) + Fe(2+) + hydrogen peroxide <-> Fe(3+) + H2O + hydroxyl  (intracellular)

496. MNXR62372_i
   H(+) + 8-oxo-dGTP <-> dGTP(3-) + hydroxyl  (intracellular)

497. MNXR62371_i
   H(+) + 8-oxo-GTP <-> GTP + hydroxyl  (intracellular)

498. MNXR22261_i, EC 1.4.3.19
   H(+) + 2-iminoacetate + hydrogen peroxide <-> glycine + dioxygen  (intracellular)
   Genes: MetaCyc_GH35_159_MONOMER

499. MNXR61914_i, EC 1.9.3.1
   2 H2O + 4 ferricytochrome c <-> 4 a reduced c-type cytochrome + dioxygen  (intracellular)
   Genes: MetaCyc_GH35_860_MONOMER or MetaCyc_GH35_862_MONOMER or MetaCyc_GH35_1341_MONOMER or MetaCyc_GH35_1342_MONOMER or MetaCyc_GH35_1694_MONOMER or MetaCyc_GH35_1696_MONOMER or MetaCyc_GH35_861_MONOMER or MetaCyc_GH35_1695_MONOMER

500. MNXR62051_i, EC 1.7.2.1
   H2O + nitric oxide + ferricytochrome c <-> 2 H(+) + nitrite + a reduced c-type cytochrome  (intracellular)

501. MNXR63083_i, EC 1.7.2.-
   3 H(+) + a reduced c-type cytochrome + nitric oxide <-> ferricytochrome c + hydroxylamine  (intracellular)

502. MNXR61920_i, EC 1.1.2.4
   2 H(+) + 2 a reduced c-type cytochrome + pyruvate <-> 2 ferricytochrome c + (R)-lactate  (intracellular)
   Genes: MetaCyc_GH35_3087_MONOMER

503. MNXR62050_i, EC 1.7.2.5
   H2O + 2 ferricytochrome c + dinitrogen oxide <-> 2 H(+) + 2 a reduced c-type cytochrome + 2 nitric oxide  (intracellular)
   Genes: MetaCyc_GH35_3914_MONOMER or MetaCyc_GH35_2581_MONOMER

504. MNXR61471_i, EC 1.7.2.2
   7 H(+) + nitrite + 6 a reduced c-type cytochrome <-> NH4(+) + 2 H2O + 6 ferricytochrome c  (intracellular)
   Genes: MetaCyc_GH35_969_MONOMER or MetaCyc_GH35_3133_MONOMER

505. MNXR62554_i, EC 1.7.2.4
   H2O + 2 ferricytochrome c + dinitrogen <-> 2 H(+) + 2 a reduced c-type cytochrome + dinitrogen oxide  (intracellular)
   Genes: MetaCyc_GH35_1573_MONOMER

506. MNXR22275_i, EC 1.7.9.-
   H2O + 2 an oxidized pseudoazurin + dinitrogen oxide <-> 2 H(+) + a reduced pseudoazurin + 2 nitric oxide  (intracellular)
   Genes: MetaCyc_GH35_3914_MONOMER

507. RCH2NH2:oxygen oxidoreductase(deaminating)(flavin-containing), EC 1.4.3.10, 1.4.3.12, 1.4.3.21, 1.4.3.22, 1.4.3.4, 1.4.3.5, 1.4.3.8
   H2O + dioxygen + an alkylamine <-> H(+) + NH4(+) + hydrogen peroxide + aldehyde  (intracellular)
   Genes: MetaCyc_GH35_615_MONOMER or MetaCyc_GH35_3487_MONOMER

508. MNXR24226_i
   H(+) + NH4(+) <-> NH4(+)  (intracellular)

509. MNXR24220_i, EC 1.7.2.2
   7 H(+) + nitrite + 6 a reduced cytochrome c552 <-> 6 an oxidized cytochrome c552 + NH4(+) + 2 H2O  (intracellular)

510. MNXR37222_i, EC 2.5.1.61
   4 H(+) + H2O + 4 porphobilinogen(1-) <-> 4 H(+) + 4 NH4(+) + hydroxymethylbilane  (intracellular)
   Genes: MetaCyc_GH35_1476_MONOMER

511. MNXR32575_i, EC 4.2.1.75
   H2O + uroporphyrinogen III(8-) <-> hydroxymethylbilane  (intracellular)
   Genes: MetaCyc_GH35_1477_MONOMER

512. MNXR49244_i, EC 1.1.5.-
   pyruvate + an electron-transfer-related quinol <-> an electron-transfer-related quinone + (R)-lactate  (intracellular)

513. MNXR49865_i, EC 1.1.5.3
   glycerone phosphate + an electron-transfer-related quinol <-> an electron-transfer-related quinone + sn-glycerol 3-phosphate(2-)  (intracellular)
   Genes: MetaCyc_GH35_1436_MONOMER

514. RXN-13805
   hexadecanedioyl-CoA: C37H60N7O19P3S + sn-glycerol 3-phosphate(2-) <-> CoA + 1-C16:0-DCA-2-LPA: C19H35O9P  (intracellular)
   Genes: MetaCyc_GH35_2974_MONOMER

515. MNXR63856_i
   sn-glycerol 1-phosphate(2-) + a diacylglycerol prolipoprotein <-> a prolipoprotein + sn-glycerol 3-phosphate(2-)  (intracellular)
   Genes: MetaCyc_GH35_15_MONOMER or MetaCyc_GH35_830_MONOMER

516. MNXR55516_i, EC 1.1.5.3, 1.1.99.5
   Ubiquinone-8 + sn-glycerol 3-phosphate(2-) <-> ubiquinol-8 + glycerone phosphate  (intracellular)
   Genes: MetaCyc_GH35_1436_MONOMER

517. MNXR63889_i
   H(+) + ADP + 3-(3-sn-phosphatidyl)-sn-glycerol 1-phosphate <-> ATP + sn-glycerol 3-phosphate(2-)  (intracellular)
   Genes: MetaCyc_GH35_3716_MONOMER

518. MNXR22557_i
   pyruvate + hydroxylamine <-> H2O + pyruvate oxime  (intracellular)

519. MNXR19333_i, EC 1.13.12.16
   nitroethane + dioxygen <-> nitrite + acetaldehyde + MNXM9214_i  (intracellular)
   Genes: MetaCyc_GH35_276_MONOMER

520. MNXR62071_i, EC 2.7.7.19
   ATP + messenger RNA <-> diphosphate(3-) + messenger RNA  (intracellular)
   Genes: MetaCyc_GH35_303_MONOMER

521. Deoxynucleoside triphosphate:DNA deoxynucleotidyltransferase, EC 2.7.7.31, 2.7.7.49, 2.7.7.7
   2'-deoxyribonucleoside triphosphate + DNA <-> diphosphate(3-) + DNA  (intracellular)
   Genes: MetaCyc_GH35_2_MONOMER or MetaCyc_GH35_161_MONOMER or MetaCyc_GH35_2359_MONOMER or MetaCyc_GH35_2675_MONOMER or MetaCyc_GH35_2677_MONOMER or MetaCyc_GH35_3642_MONOMER or MetaCyc_GH35_3829_MONOMER

522. MNXR61655_i, EC 3.1.26.4
   H2O + a RNA-DNA hybrid <-> DNA + a nucleoside monophosphate  (intracellular)
   Genes: MetaCyc_GH35_765_MONOMER or MetaCyc_GH35_1897_MONOMER or MetaCyc_GH35_302_MONOMER

523. MNXR36848_i, EC 3.1.13.1
   a nucleoside monophosphate <-> RNase II degradation substrate mRNA  (intracellular)
   Genes: MetaCyc_GH35_1543_MONOMER

524. MNXR37998_i, EC 3.1.13.1
   a tRNA precursor with a 5' extension and a long 3' trailer <-> a tRNA precursor with a 5' extension and a short 3' extension + a nucleoside monophosphate  (intracellular)
   Genes: MetaCyc_GH35_1543_MONOMER

525. MNXR37999_i, EC 2.7.7.56
   ribonucleoside diphosphate + a tRNA precursor with a 5' extension <-> a tRNA precursor with a 5' extension and a short 3' extension + phosphate  (intracellular)
   Genes: MetaCyc_GH35_3556_MONOMER

526. MNXR19665_i, EC 3.1.26.5
   a tRNA precursor with a 5' extension and a short 3' extension <-> a single-stranded RNA + a tRNA precursor with a short 3' extension  (intracellular)
   Genes: MetaCyc_GH35_4572_MONOMER

527. MNXR19663_i, EC 3.1.26.3
   RNase III mRNA processing substrate <-> RNase III processing product mRNA + 2 a single-stranded RNA  (intracellular)
   Genes: MetaCyc_GH35_2319_MONOMER

528. MNXR24321_i, EC 3.1.26.12
   RNase E mRNA processing substrate <-> RNase E processing product mRNA + a single-stranded RNA  (intracellular)
   Genes: MetaCyc_GH35_3763_MONOMER

529. MNXR19661_i, EC 3.1.26.12
   RNase E degradation substrate mRNA <-> a single-stranded RNA  (intracellular)
   Genes: MetaCyc_GH35_3763_MONOMER

530. MNXR24308_i, EC 3.1.26.5
   a tRNA precursor with a 5' extension <-> a single-stranded RNA + an uncharged tRNA  (intracellular)

531. MNXR24322_i, EC 3.1.26.12
   5S rRNA + 2 a single-stranded RNA <-> 9S rRNA  (intracellular)
   Genes: MetaCyc_GH35_3763_MONOMER

532. MNXR24323_i, EC 3.1.26.12
   RNase G degradation substrate mRNA <-> 2 a single-stranded RNA  (intracellular)
   Genes: MetaCyc_GH35_3763_MONOMER

533. MNXR38000_i, EC 2.7.7.56
   ribonucleoside diphosphate + an uncharged tRNA <-> a tRNA precursor with a short 3' extension + phosphate  (intracellular)
   Genes: MetaCyc_GH35_3556_MONOMER

534. MNXR38002_i, EC 3.1.13.5
   a tRNA precursor with a short 3' extension <-> an uncharged tRNA + a nucleoside monophosphate  (intracellular)

535. MNXR38004_i, EC 3.1.13.1
   a nucleoside monophosphate <-> mutated tRNA  (intracellular)
   Genes: MetaCyc_GH35_1543_MONOMER

536. MNXR37944_i, EC 3.1.13.1
   a tRNA precursor with a 5' extension and a long 3' trailer <-> a tRNA precursor with a 5' extension + a nucleoside monophosphate  (intracellular)
   Genes: MetaCyc_GH35_1543_MONOMER

537. MNXR38001_i, EC 3.1.13.5
   a tRNA precursor with a 5' extension and a short 3' extension <-> a tRNA precursor with a 5' extension + a nucleoside monophosphate  (intracellular)

538. MNXR61637_i, EC 3.1.11.6
   H2O + single-stranded DNA <-> a single-stranded oligodeoxyribonucleotide + a nucleoside monophosphate  (intracellular)
   Genes: MetaCyc_GH35_1230_MONOMER or MetaCyc_GH35_1229_MONOMER

539. MNXR36846_i, EC 3.1.11.2
   DNA <-> DNA + a nucleoside monophosphate  (intracellular)
   Genes: MetaCyc_GH35_462_MONOMER

540. 5'-ribonucleotide phosphohydrolase, EC 3.1.3.31, 3.1.3.5
   H2O + a nucleoside monophosphate <-> ribonucleoside + phosphate  (intracellular)
   Genes: MetaCyc_GH35_1690_MONOMER or MetaCyc_GH35_809_MONOMER or MetaCyc_GH35_2095_MONOMER

541. MNXR36914_i, EC 3.2.2.23
   DNA + 2,6-diamino-5-formamido-4-hydroxypyrimidine <-> a DNA containing ring-opened 7-methylguanine + H2O  (intracellular)
   Genes: MetaCyc_GH35_4126_MONOMER

542. MNXR24313_i, EC 3.1.26.12
   a polycistronic tRNA precursor <-> a tRNA precursor with a 5' extension and a short 3' extension + a polycistronic tRNA precursor  (intracellular)
   Genes: MetaCyc_GH35_3763_MONOMER

543. MNXR24306_i, EC 3.1.26.12
   a polycistronic tRNA precursor <-> a polycistronic tRNA precursor + a tRNA precursor with a 5' extension and a long 3' trailer  (intracellular)
   Genes: MetaCyc_GH35_3763_MONOMER

544. MNXR1994_i, EC 6.2.1.3
   caprate + CoA + ATP <-> diphosphate(3-) + AMP + decanoyl-CoA  (intracellular)

545. MNXR63935_i, EC 2.5.1.75
   Dimethylallyl diphosphate + polynucleotide <-> diphosphate(3-) + a tRNA containing N6-dimethylallyladenosine  (intracellular)
   Genes: MetaCyc_GH35_2473_MONOMER

546. MNXR63196_i, EC 6.3.4.19
   2 H(+) + diphosphate(3-) + AMP + a [tRNAIle2]-2-lysidine34 <-> a [tRNAIle2]-cytidine34 + ATP + L-lysinium(1+)  (intracellular)
   Genes: MetaCyc_GH35_2491_MONOMER

547. RXN66-483
   a 2-methyl branched 2,3,4-saturated fatty acid: + CoA + ATP <-> a 2-methyl branched 2,3,4-saturated fatty acyl-CoA: + diphosphate(3-) + AMP  (intracellular)

548. MNXR64146_i, EC 6.2.1.-
   diphosphate(3-) + AMP + a (R)-2-hydroxy straight chain 2,3,4-saturated fatty acyl CoA <-> CoA + ATP + a (R)-2-hydroxy straight chain 2,3,4-saturated fatty acid  (intracellular)

549. MNXR2015_i, EC 6.2.1.3
   diphosphate(3-) + AMP + linoleoyl-CoA(4-) <-> CoA + linoleate + ATP  (intracellular)
   Genes: MetaCyc_GH35_1617_MONOMER

550. MNXR20434_i, EC 2.7.7.42
   ATP + a glutamine synthase <-> diphosphate(3-) + adenylyl-glutamine synthase  (intracellular)
   Genes: MetaCyc_GH35_1189_MONOMER

551. MNXR64141_i, EC 6.2.1.-
   diphosphate(3-) + AMP + a 3-methyl-branched 2,3,4-saturated fatty acyl-CoA <-> CoA + ATP + a 3-methyl-branched 2,3,4-saturated fatty acid  (intracellular)

552. MNXR22988_i, EC 6.2.1.3
   diphosphate(3-) + AMP + acyl-CoA <-> CoA + ATP + oleate  (intracellular)
   Genes: MetaCyc_GH35_1617_MONOMER

553. MNXR62631_i, EC 3.1.1.3
   H2O + a dietary all-trans-retinyl ester <-> oleate + all-trans-retinol  (intracellular)
   Genes: MetaCyc_GH35_2622_MONOMER

554. MNXR22237_i, EC 3.1.1.1
   H2O + an all-trans-retinyl ester <-> oleate + all-trans-retinol  (intracellular)
   Genes: MetaCyc_GH35_571_MONOMER

555. MNXR2010_i, EC 6.2.1.3
   diphosphate(3-) + AMP + oleoyl-CoA(4-) <-> CoA + ATP + oleate  (intracellular)
   Genes: MetaCyc_GH35_1617_MONOMER

556. MNXR14612_i, EC 2.7.7.48, 2.7.7.6
   diphosphate(3-) + RNA <-> RNA + ribonucleoside triphosphate  (intracellular)
   Genes: MetaCyc_GH35_2064_MONOMER or MetaCyc_GH35_2381_MONOMER or MetaCyc_GH35_2382_MONOMER

557. MNXR17217_i, EC 2.7.7.56, 2.7.7.8
   RNA + ribonucleoside diphosphate <-> RNA + phosphate  (intracellular)
   Genes: MetaCyc_GH35_1243_MONOMER or MetaCyc_GH35_3556_MONOMER

558. ATP:nucleoside-diphosphate phosphotransferase, EC 2.7.4.6
   H(+) + ATP + ribonucleoside diphosphate <-> ribonucleoside triphosphate + ADP  (intracellular)
   Genes: MetaCyc_GH35_2342_MONOMER

559. MNXR63932_i, EC 2.7.7.41
   H(+) + a 1,2-diacylglycerol-3-phosphate + CTP(3-) <-> diphosphate(3-) + a CDP-2,3,4-saturated-diacylglycerol  (intracellular)
   Genes: MetaCyc_GH35_3774_MONOMER

560. GTP:GTP guanylyltransferase, EC 2.7.7.65
   2 diphosphate(3-) + c-di-GMP(2-) <-> 2 GTP  (intracellular)
   Genes: MetaCyc_GH35_152_MONOMER or MetaCyc_GH35_310_MONOMER or MetaCyc_GH35_460_MONOMER or MetaCyc_GH35_2403_MONOMER or MetaCyc_GH35_2929_MONOMER or MetaCyc_GH35_4209_MONOMER

561. MNXR55353_i, EC 6.2.1.3
   diphosphate(3-) + (Z)-15-tetracosenoyl-CoA + AMP <-> CoA + ATP + nervonate  (intracellular)
   Genes: MetaCyc_GH35_1617_MONOMER

562. MNXR24304_i, EC 2.1.3.-
   diphosphate(3-) + AMP + MONOMER0-4166 + phosphate <-> carbamoyl phosphate(2-) + EG10487-MONOMER + ATP  (intracellular)
   Genes: MetaCyc_GH35_506_MONOMER

563. diphosphate phosphohydrolase, EC 3.6.1.1
   H(+) + 2 phosphate <-> diphosphate(3-) + H2O  (intracellular)
   Genes: MetaCyc_GH35_4305_MONOMER or MetaCyc_GH35_2706_MONOMER or MetaCyc_GH35_4518_MONOMER

564. MNXR56197_i, EC 2.5.1.39
   H(+) + diphosphate(3-) + 3-decaprenyl-4-hydroxybenzoate <-> 4-hydroxybenzoate + all-trans-decaprenyl diphosphate  (intracellular)
   Genes: MetaCyc_GH35_400_MONOMER

565. MNXR21421_i, EC 2.5.1.39
   4-hydroxybenzoate + a polyisoprenyl diphosphate <-> diphosphate(3-) + a 4-hydroxy-3-polyprenylbenzoate  (intracellular)
   Genes: MetaCyc_GH35_400_MONOMER

566. MNXR20224_i, EC 6.2.1.22
   acetate + ATP + a [citrate-lyase] (thiol form) <-> diphosphate(3-) + AMP + a [citrate-lyase] (acetyl form)  (intracellular)

567. MNXR19391_i, EC 2.3.1.49
   S-acetylphosphopantotheine(2-) + a [citrate-lyase] (thiol form) <-> D-pantetheine 4'-phosphate + a [citrate-lyase] (acetyl form)  (intracellular)

568. MNXR20227_i, EC 3.1.2.16
   6 H2O + a [citrate-lyase] (acetyl form) <-> 6 acetate + a [citrate-lyase] (thiol form)  (intracellular)